Biosynthesis of secondary metabolites - Kluyvera genomosp. 3 (part 3 of 3)
KEGG pathway kgn01110
Organism: Kluyvera genomosp. 3 (Prokaryotes > Bacteria > Enterobacteria > Kluyvera)
Projected from a reference pathway through KEGG orthologs, so not all of it need apply to this organism.
Only part of this genome's gene assignments is listed here.

## Further reactions
* Phosphatidylcholine <=> (9Z,12Z,15Z)-Octadecatrienoic acid. Phosphatidylcholine + H2O <=> 2-Acyl-sn-glycero-3-phosphocholine + (9Z,12Z,15Z)-Octadecatrienoic acid (R07860, EC 3.1.1.32). Catalysed by phospholipase A1/A2: pldA.
* ADP <=> ATP. ATP + NDP <=> ADP + Nucleoside triphosphate (R00331, EC 2.7.4.6). Catalysed by nucleoside-diphosphate kinase: ndk (GY169_06070).
* L-Glutamate 5-semialdehyde <=> L-Glutamyl 5-phosphate. L-Glutamate 5-semialdehyde + Orthophosphate + NADP+ <=> L-Glutamyl 5-phosphate + NADPH + H+ (R03313, EC 1.2.1.41). Catalysed by glutamate-5-semialdehyde dehydrogenase: proA (GY169_18770).
* N-Acetyl-L-glutamate 5-semialdehyde <=> N-Acetyl-L-glutamate 5-phosphate. N-Acetyl-L-glutamate 5-semialdehyde + Orthophosphate + NADP+ <=> N-Acetyl-L-glutamate 5-phosphate + NADPH + H+ (R03443, EC 1.2.1.38). Catalysed by N-acetyl-gamma-glutamyl-phosphate reductase: argC (GY169_22850).
* L-Ornithine <=> Putrescine. L-Ornithine <=> Putrescine + CO2 (R00670, EC 4.1.1.17). Catalysed by ornithine decarboxylase: GY169_03960, speF (GY169_16830).
* N-Methylputrescine <=> 1-Methylpyrrolinium. N-Methylputrescine + Oxygen + H+ <=> 1-Methylpyrrolinium + Hydrogen peroxide + Ammonia (R04027, EC 1.4.3.21). Catalysed by primary-amine oxidase: tynA.
* sn-Glycerol 3-phosphate <=> Glycerone phosphate. sn-Glycerol 3-phosphate + NAD+ <=> Glycerone phosphate + NADH + H+ (R00842, EC 1.1.1.94). Catalysed by glycerol-3-phosphate dehydrogenase (NAD(P)+): gpsA (GY169_01240).
* sn-Glycerol 3-phosphate <=> Glycerone phosphate. sn-Glycerol 3-phosphate + NADP+ <=> Glycerone phosphate + NADPH + H+ (R00844, EC 1.1.1.94). Catalysed by glycerol-3-phosphate dehydrogenase (NAD(P)+): gpsA.
* sn-Glycerol 3-phosphate <=> Glycerone phosphate. sn-Glycerol 3-phosphate + FAD <=> Glycerone phosphate + FADH2 (R00848, EC 1.1.5.3). Catalysed by glycerol-3-phosphate dehydrogenase: glpD (GY169_02035), glpA (GY169_07485); glycerol-3-phosphate dehydrogenase subunit B: glpB (GY169_07480).
* sn-Glycerol 3-phosphate <=> 1-Acyl-sn-glycerol 3-phosphate. sn-Glycerol 3-phosphate + Acyl-CoA <=> 1-Acyl-sn-glycerol 3-phosphate + CoA (R00851, EC 2.3.1.15). Catalysed by glycerol-3-phosphate O-acyltransferase: plsB (GY169_21970).
* sn-Glycerol 3-phosphate <=> 1-Acyl-sn-glycerol 3-phosphate. Acyl phosphate + sn-Glycerol 3-phosphate <=> 1-Acyl-sn-glycerol 3-phosphate + Orthophosphate (R12241, EC 2.3.1.275). Catalysed by acyl phosphate:glycerol-3-phosphate acyltransferase: plsY (GY169_03560).
* D-Ribulose 5-phosphate <=> D-Xylulose 5-phosphate (R01529, EC 5.1.3.1). Catalysed by ribulose-phosphate 3-epimerase: rpe (GY169_02210).
* 2-Polyprenyl-6-methoxyphenol <=> 2-Polyprenyl-6-methoxy-1,4-benzoquinone. 2-Polyprenyl-6-methoxyphenol + Oxygen <=> 2-Polyprenyl-6-methoxy-1,4-benzoquinone + H2O (R08773, EC 1.14.13.-). Catalysed by 2-octaprenyl-6-methoxyphenol hydroxylase: ubiH.
* 2-Polyprenyl-6-methoxy-1,4-benzoquinone <=> 2-Polyprenyl-3-methyl-6-methoxy-1,4-benzoquinone. 2-Polyprenyl-6-methoxy-1,4-benzoquinone + S-Adenosyl-L-methionine <=> 2-Polyprenyl-3-methyl-6-methoxy-1,4-benzoquinone + S-Adenosyl-L-homocysteine (R08774). Catalysed by demethylmenaquinone methyltransferase / 2-methoxy-6-polyprenyl-1,4-benzoquinol methylase: ubiE.
* 2-Polyprenyl-3-methyl-6-methoxy-1,4-benzoquinone <=> 2-Polyprenyl-3-methyl-5-hydroxy-6-methoxy-1,4-benzoquinone. 2-Polyprenyl-3-methyl-6-methoxy-1,4-benzoquinone + Reduced acceptor + Oxygen <=> 2-Polyprenyl-3-methyl-5-hydroxy-6-methoxy-1,4-benzoquinone + Acceptor + H2O (R08775, EC 1.14.13.-). Catalysed by 3-demethoxyubiquinol 3-hydroxylase: ubiF.
* D-Fructose 6-phosphate <=> D-Fructose 1,6-bisphosphate. ATP + D-Fructose 6-phosphate <=> ADP + D-Fructose 1,6-bisphosphate (R00756, EC 2.7.1.11). Catalysed by 6-phosphofructokinase 1: pfkA (GY169_23030); 6-phosphofructokinase 2: pfkB (GY169_10700).
* D-Fructose 1,6-bisphosphate <=> Glycerone phosphate + D-Glyceraldehyde 3-phosphate (R01068, EC 4.1.2.13). Catalysed by fructose-bisphosphate aldolase, class II: fbaA (GY169_04180); fructose-bisphosphate aldolase, class I: fbaB (GY169_08215).
* D-Glyceraldehyde 3-phosphate <=> Glycerone phosphate (R01015, EC 5.3.1.1). Catalysed by triosephosphate isomerase (TIM): tpiA (GY169_00955).
* D-Glyceraldehyde 3-phosphate <=> 3-Phospho-D-glyceroyl phosphate. D-Glyceraldehyde 3-phosphate + Orthophosphate + NAD+ <=> 3-Phospho-D-glyceroyl phosphate + NADH + H+ (R01061, EC 1.2.1.12). Catalysed by glyceraldehyde 3-phosphate dehydrogenase (phosphorylating): gap (GY169_10985), gapA (GY169_14160).
* D-Glyceraldehyde 3-phosphate + D-Fructose 6-phosphate <=> D-Erythrose 4-phosphate + D-Xylulose 5-phosphate. D-Fructose 6-phosphate + D-Glyceraldehyde 3-phosphate <=> D-Erythrose 4-phosphate + D-Xylulose 5-phosphate (R01067, EC 2.2.1.1). Catalysed by transketolase: tkt (GY169_04145), GY169_07130, GY169_07135, GY169_15755, GY169_15760.
* D-Glyceraldehyde 3-phosphate + Sedoheptulose 7-phosphate <=> D-Xylulose 5-phosphate + D-Ribose 5-phosphate. Sedoheptulose 7-phosphate + D-Glyceraldehyde 3-phosphate <=> D-Ribose 5-phosphate + D-Xylulose 5-phosphate (R01641, EC 2.2.1.1). Catalysed by transketolase: tkt, GY169_07130, GY169_07135, GY169_15755, GY169_15760.
* D-Ribose 5-phosphate <=> 5-Phospho-alpha-D-ribose 1-diphosphate. ATP + D-Ribose 5-phosphate <=> AMP + 5-Phospho-alpha-D-ribose 1-diphosphate (R01049, EC 2.7.6.1). Catalysed by ribose-phosphate pyrophosphokinase: prs (GY169_10480).
* D-Ribose 5-phosphate <=> D-Ribulose 5-phosphate (R01056, EC 5.3.1.6). Catalysed by ribose 5-phosphate isomerase A: rpiA (GY169_04205).
* D-Glyceraldehyde 3-phosphate + Sedoheptulose 7-phosphate <=> D-Erythrose 4-phosphate + D-Fructose 6-phosphate. Sedoheptulose 7-phosphate + D-Glyceraldehyde 3-phosphate <=> D-Erythrose 4-phosphate + D-Fructose 6-phosphate (R08575, EC 2.2.1.2). Catalysed by transaldolase: tal (GY169_20080).
* D-Fructose 6-phosphate <=> D-Fructose 1,6-bisphosphate. D-Fructose 1,6-bisphosphate + H2O <=> D-Fructose 6-phosphate + Orthophosphate (R00762, EC 3.1.3.11). Catalysed by fructose-1,6-bisphosphatase II: glpX (GY169_00975); fructose-1,6-bisphosphatase I: fbp (GY169_21030).
* L-2-Aminoadipate <=> 2-Oxoadipate. L-2-Aminoadipate + 2-Oxoglutarate <=> 2-Oxoadipate + L-Glutamate (R01939, EC 2.6.1.39). Catalysed by 2-aminoadipate transaminase: GY169_03855.
* 2-Oxoadipate <=> Glutaryl-CoA. 2-Oxoadipate + CoA + NAD+ <=> Glutaryl-CoA + CO2 + NADH + H+ (R01933, EC 1.2.1.-). Catalysed by dihydrolipoyl dehydrogenase: lpdA; 2-oxoglutarate dehydrogenase E2 component (dihydrolipoamide succinyltransferase): odhB.
* Indole <=> L-Tryptophan. L-Serine + Indole <=> L-Tryptophan + H2O (R00674, EC 4.2.1.20). Catalysed by tryptophan synthase alpha chain: trpA; tryptophan synthase beta chain: trpB.
* Shikimate <=> 3-Dehydroshikimate. Shikimate + PQQ <=> 3-Dehydroshikimate + PQQH2 (R02415, EC 1.1.5.8). Catalysed by quinate dehydrogenase (quinone): GY169_11020.
* Urea <=> Urea-1-carboxylate. ATP + Urea + HCO3- <=> ADP + Orthophosphate + Urea-1-carboxylate (R00774, EC 6.3.4.6). Catalysed by urea/guanidine carboxylase: uca (GY169_11605), uca (GY169_18665).
* Urea-1-carboxylate <=> CO2. Urea-1-carboxylate + H2O <=> 2 CO2 + 2 Ammonia (R00005, EC 3.5.1.54). Catalysed by allophanate hydrolase: atzF (GY169_18670).
* L-Arginine <=> Agmatine. L-Arginine <=> Agmatine + CO2 (R00566, EC 4.1.1.19). Catalysed by arginine decarboxylase: speA (GY169_04105).
* Agmatine <=> Putrescine. Agmatine + H2O <=> Putrescine + Urea (R01157, EC 3.5.3.11). Catalysed by agmatinase: speB (GY169_04130).
* Prephenate <=> 3-(4-Hydroxyphenyl)pyruvate. Prephenate + NAD+ <=> 3-(4-Hydroxyphenyl)pyruvate + CO2 + NADH + H+ (R01728, EC 1.3.1.12). Catalysed by chorismate mutase / prephenate dehydrogenase: tyrA.
* Isocitrate <=> Oxalosuccinate. Isocitrate + NADP+ <=> Oxalosuccinate + NADPH + H+ (R01899, EC 1.1.1.42). Catalysed by isocitrate dehydrogenase: icd (GY169_14370).
* Oxalosuccinate <=> 2-Oxoglutarate. Oxalosuccinate <=> 2-Oxoglutarate + CO2 (R00268, EC 1.1.1.42). Catalysed by isocitrate dehydrogenase: icd.
* (S)-Malate <=> Oxaloacetate. (S)-Malate + Quinone <=> Oxaloacetate + Hydroquinone (R00361, EC 1.1.5.4). Catalysed by malate dehydrogenase (quinone): mqo (GY169_04525), mqo (GY169_07575).
* (S)-Malate <=> Fumarate. (S)-Malate <=> Fumarate + H2O (R01082, EC 4.2.1.2). Catalysed by fumarate hydratase D: fumD (GY169_13015); fumarate hydratase, class I: GY169_08805, GY169_12390; fumarate hydratase, class II: fumC (GY169_12385).
* D-Glucose 1-phosphate <=> alpha-D-Glucose 6-phosphate (R00959, EC 5.4.2.2). Catalysed by phosphoglucomutase: pgm (GY169_16845).
* alpha-D-Glucose 6-phosphate <=> beta-D-Glucose 6-phosphate (R02739, EC 5.1.3.15, 5.3.1.9). Catalysed by glucose-6-phosphate 1-epimerase: GY169_14165; glucose-6-phosphate isomerase: pgi (GY169_22045).
* beta-D-Glucose 6-phosphate <=> D-Glucono-1,5-lactone 6-phosphate. beta-D-Glucose 6-phosphate + NADP+ <=> D-Glucono-1,5-lactone 6-phosphate + NADPH + H+ (R02736, EC 1.1.1.363, 1.1.1.49). Catalysed by glucose-6-phosphate 1-dehydrogenase: zwf (GY169_09455).
* D-Glucono-1,5-lactone 6-phosphate <=> 6-Phospho-D-gluconate. D-Glucono-1,5-lactone 6-phosphate + H2O <=> 6-Phospho-D-gluconate (R02035, EC 3.1.1.31). Catalysed by 6-phosphogluconolactonase: pgl (GY169_16545), GY169_20960.
* 6-Phospho-D-gluconate <=> D-Ribulose 5-phosphate. 6-Phospho-D-gluconate + NADP+ <=> D-Ribulose 5-phosphate + CO2 + NADPH + H+ (R01528, EC 1.1.1.44). Catalysed by 6-phosphogluconate dehydrogenase: gndA (GY169_08445).
* 6-Phospho-D-gluconate <=> D-Ribulose 5-phosphate. 6-Phospho-D-gluconate + NAD+ <=> D-Ribulose 5-phosphate + CO2 + NADH + H+ (R10221, EC 1.1.1.343). Catalysed by 6-phosphogluconate dehydrogenase: gndA.
* beta-D-Glucose 6-phosphate <=> D-Glucono-1,5-lactone 6-phosphate. beta-D-Glucose 6-phosphate + NAD+ <=> D-Glucono-1,5-lactone 6-phosphate + NADH + H+ (R10907, EC 1.1.1.363). Catalysed by glucose-6-phosphate 1-dehydrogenase: zwf.
* alpha-D-Glucose 6-phosphate <=> beta-D-Fructose 6-phosphate (R02740, EC 5.3.1.9). Catalysed by glucose-6-phosphate isomerase: pgi.
* alpha-D-Glucose 6-phosphate <=> D-Fructose 6-phosphate (R13199, EC 5.3.1.9). Catalysed by glucose-6-phosphate isomerase: pgi.
* D-Glucose 1-phosphate <=> D-Glucose 6-phosphate (R08639, EC 5.4.2.2). Catalysed by phosphoglucomutase: pgm.
* D-Glucose 6-phosphate <=> D-Glucose. ATP + D-Glucose <=> ADP + D-Glucose 6-phosphate (R00299, EC 2.7.1.2). Catalysed by glucokinase: glk (GY169_06685).
* D-Gluconic acid <=> 6-Phospho-D-gluconate. ATP + D-Gluconic acid <=> ADP + 6-Phospho-D-gluconate (R01737, EC 2.7.1.12). Catalysed by gluconokinase: gntK (GY169_01990).
* D-Glucose <=> D-Glucono-1,5-lactone. D-Glucose + Ubiquinone <=> D-Glucono-1,5-lactone + Ubiquinol (R06620, EC 1.1.5.2). Catalysed by quinoprotein glucose dehydrogenase: GY169_19360.
* D-Glucose 6-phosphate <=> D-Fructose 6-phosphate (R00771, EC 5.3.1.9). Catalysed by glucose-6-phosphate isomerase: pgi.
* 1D-myo-Inositol 3-phosphate <=> myo-Inositol. 1D-myo-Inositol 3-phosphate + H2O <=> myo-Inositol + Orthophosphate (R01187, EC 3.1.3.25). Catalysed by myo-inositol-1(or 4)-monophosphatase: suhB (GY169_05980).
* Starch <=> D-Glucose 1-phosphate. Starch + Orthophosphate <=> Amylose + D-Glucose 1-phosphate (R02111, EC 2.4.1.1). Catalysed by glycogen phosphorylase: glgP (GY169_02030), malP (GY169_02060); 4-alpha-glucanotransferase: malQ (GY169_02065).
* Starch <=> Maltose + Dextrin. Starch <=> Dextrin + Maltose (R02112, EC 3.2.1.1). Catalysed by alpha-amylase: GY169_01370, amyA (GY169_13100).
* Maltodextrin <=> Maltose. Maltodextrin + H2O <=> Maltose (R11262, EC 3.2.1.1). Catalysed by alpha-amylase: GY169_01370, amyA.
* L-Homoserine <=> O-Succinyl-L-homoserine. Succinyl-CoA + L-Homoserine <=> CoA + O-Succinyl-L-homoserine (R01777, EC 2.3.1.46). Catalysed by homoserine O-succinyltransferase/O-acetyltransferase: metA (GY169_22130).
* O-Succinyl-L-homoserine <=> Succinate + L-Cystathionine. O-Succinyl-L-homoserine + L-Cysteine <=> L-Cystathionine + Succinate (R03260, EC 2.5.1.48). Catalysed by cystathionine gamma-synthase: metB (GY169_22950).
* Succinate <=> Fumarate. Succinate + NAD+ <=> Fumarate + NADH + H+ (R00402, EC 1.3.1.6). Catalysed by fumarate reductase (NADH): GY169_08815.
* Succinate <=> Succinyl-CoA. ATP + Succinate + CoA <=> ADP + Orthophosphate + Succinyl-CoA (R00405, EC 6.2.1.5). Catalysed by succinyl-CoA synthetase alpha subunit: sucD (GY169_16725); succinyl-CoA synthetase beta subunit: sucC (GY169_16730).
* Succinate <=> Fumarate. Quinone + Succinate <=> Hydroquinone + Fumarate (R02164, EC 1.3.5.1). Catalysed by succinate dehydrogenase flavoprotein subunit: sdhA (GY169_16750); succinate dehydrogenase iron-sulfur subunit: sdhB (GY169_16745); succinate dehydrogenase cytochrome b subunit: sdhC (GY169_16760); succinate dehydrogenase membrane anchor subunit: sdhD (GY169_16755); succinate dehydrogenase flavoprotein subunit: frdA (GY169_21445); succinate dehydrogenase iron-sulfur subunit: GY169_21450; succinate dehydrogenase subunit C: frdC (GY169_21455); succinate dehydrogenase subunit D: frdD (GY169_21460).
* L-Threonine <=> Glycine. L-Threonine <=> Glycine + Acetaldehyde (R00751, EC 4.1.2.48). Catalysed by threonine aldolase: ltaE (GY169_15955).
* L-Threonine <=> 2-Oxobutanoate. L-Threonine <=> 2-Oxobutanoate + Ammonia (R00996, EC 4.3.1.19). Catalysed by threonine dehydratase: ilvA.
* Penicillin <=> 6-Aminopenicillanate. Penicillin + H2O <=> Carboxylate + 6-Aminopenicillanate (R02170, EC 3.5.1.11). Catalysed by penicillin G amidase: GY169_20510.
* Fe-coproporphyrin III <=> Coproporphyrin III. Fe-coproporphyrin III + 2 H+ <=> Coproporphyrin III + Fe2+ (R11329, EC 4.99.1.9). Catalysed by protoporphyrin/coproporphyrin ferrochelatase: hemH.
* Aminofructose 6-phosphate <=> Iminoerythrose 4-phosphate. Aminofructose 6-phosphate + D-Ribose 5-phosphate <=> Iminoerythrose 4-phosphate + Sedoheptulose 7-phosphate (R06590, EC 2.2.1.1). Catalysed by transketolase: tkt, GY169_07130, GY169_07135, GY169_15755, GY169_15760.
* Cadaverine <=> 5-Aminopentanal. Cadaverine + H2O + Oxygen <=> 5-Aminopentanal + Ammonia + Hydrogen peroxide (R06740, EC 1.4.3.21). Catalysed by primary-amine oxidase: tynA.
* AMP <=> ADP. ATP + AMP <=> 2 ADP (R00127, EC 2.7.4.3). Catalysed by adenylate kinase: adk (GY169_17610).
* IMP <=> 1-(5'-Phosphoribosyl)-5-formamido-4-imidazolecarboxamide. IMP + H2O <=> 1-(5'-Phosphoribosyl)-5-formamido-4-imidazolecarboxamide (R01127, EC 3.5.4.10). Catalysed by phosphoribosylaminoimidazolecarboxamide formyltransferase / IMP cyclohydrolase: purH (GY169_22140).
* IMP <=> Xanthosine 5'-phosphate. IMP + NAD+ + H2O <=> Xanthosine 5'-phosphate + NADH + H+ (R01130, EC 1.1.1.205). Catalysed by IMP dehydrogenase: guaB (GY169_06175).
* Xanthosine 5'-phosphate <=> Xanthine. Xanthosine 5'-phosphate + Diphosphate <=> Xanthine + 5-Phospho-alpha-D-ribose 1-diphosphate (R02142, EC 2.4.2.22, 2.4.2.8). Catalysed by hypoxanthine phosphoribosyltransferase: GY169_12460, hpt (GY169_19355); xanthine phosphoribosyltransferase: gpt (GY169_18795).
* Xanthosine 5'-phosphate <=> Xanthosine. Xanthosine 5'-phosphate + H2O <=> Xanthosine + Orthophosphate (R02719, EC 3.1.3.5). Catalysed by 5'-nucleotidase: GY169_16910; 5'/3'-nucleotidase: surE (GY169_05090), surE (GY169_15360); 5'-nucleotidase / UDP-sugar diphosphatase: GY169_17575.
* Xanthosine <=> Xanthine. Xanthosine + Orthophosphate <=> Xanthine + alpha-D-Ribose 1-phosphate (R02297, EC 2.4.2.1). Catalysed by purine-nucleoside phosphorylase: xapA (GY169_17435); purine-nucleoside phosphorylase: deoD (GY169_20250); purine/pyrimidine-nucleoside phosphorylase: ppnP (GY169_18255).
* L-Asparagine <=> L-Aspartate. ATP + L-Aspartate + Ammonia <=> AMP + Diphosphate + L-Asparagine (R00483, EC 6.3.1.1). Catalysed by aspartate--ammonia ligase: asnA (GY169_00060).
* L-Asparagine <=> L-Aspartate. L-Asparagine + H2O <=> L-Aspartate + Ammonia (R00485, EC 3.5.1.1). Catalysed by L-asparaginase: ansA (GY169_14115); L-asparaginase / beta-aspartyl-peptidase: iaaA (GY169_16205).
* Sulfate <=> Adenylyl sulfate. ATP + Sulfate <=> Diphosphate + Adenylyl sulfate (R00529, EC 2.7.7.4). Catalysed by sulfate adenylyltransferase subunit 1: cysN (GY169_05055); sulfate adenylyltransferase subunit 2: cysD (GY169_05050).
* L-Asparagine <=> L-Aspartate. ATP + L-Aspartate + L-Glutamine + H2O <=> AMP + Diphosphate + L-Asparagine + L-Glutamate (R00578, EC 6.3.5.4). Catalysed by asparagine synthase (glutamine-hydrolysing): asnB (GY169_16930).
* N-Acetylornithine <=> L-Ornithine. N-Acetylornithine + H2O <=> Acetate + L-Ornithine (R00669, EC 3.5.1.16). Catalysed by acetylornithine deacetylase: argE (GY169_22855).
* (S)-Lactate <=> Pyruvate. (S)-Lactate + NAD+ <=> Pyruvate + NADH + H+ (R00703, EC 1.1.1.27). Catalysed by L-lactate dehydrogenase: GY169_11390.
* Ethanol <=> Acetaldehyde. Ethanol + NADP+ <=> Acetaldehyde + NADPH + H+ (R00746, EC 1.1.1.2). Catalysed by alcohol/geraniol dehydrogenase (NADP+): GY169_20830.
* Ethanol <=> Acetaldehyde. Ethanol + NAD+ <=> Acetaldehyde + NADH + H+ (R00754, EC 1.1.1.1). Catalysed by S-(hydroxymethyl)glutathione dehydrogenase / alcohol dehydrogenase: GY169_11010; acetaldehyde dehydrogenase / alcohol dehydrogenase: adhE (GY169_10630); alcohol dehydrogenase, propanol-preferring: adhP (GY169_11755); alcohol dehydrogenase: yiaY (GY169_01330), fucO (GY169_23090).
* 5-Phosphoribosylamine <=> 5-Phospho-alpha-D-ribose 1-diphosphate. 5-Phosphoribosylamine + Diphosphate + L-Glutamate <=> L-Glutamine + 5-Phospho-alpha-D-ribose 1-diphosphate + H2O (R01072, EC 2.4.2.14). Catalysed by amidophosphoribosyltransferase: purF (GY169_07025).
* L-Leucine <=> 4-Methyl-2-oxopentanoate. L-Leucine + 2-Oxoglutarate <=> 4-Methyl-2-oxopentanoate + L-Glutamate (R01090, EC 2.6.1.42). Catalysed by branched-chain amino acid aminotransferase: GY169_22760.
* Butanoyl-CoA <=> Crotonoyl-CoA. Butanoyl-CoA + NAD+ <=> Crotonoyl-CoA + NADH + H+ (R01171, EC 1.3.1.44). Catalysed by enoyl-[acyl-carrier protein] reductase / trans-2-enoyl-CoA reductase (NAD+): GY169_22705.
* alpha-D-Glucose <=> beta-D-Glucose (R01602, EC 5.1.3.3). Catalysed by aldose 1-epimerase: galM (GY169_16600).
* beta-D-Glucose <=> beta-D-Glucose 6-phosphate. ATP + beta-D-Glucose <=> ADP + beta-D-Glucose 6-phosphate (R01600, EC 2.7.1.2). Catalysed by glucokinase: glk.
* Apo-[acyl-carrier protein] <=> Acyl-carrier protein. CoA + Apo-[acyl-carrier protein] <=> Adenosine 3',5'-bisphosphate + Acyl-carrier protein (R01625, EC 2.7.8.7). Catalysed by holo-[acyl-carrier protein] synthase: GY169_05820; enterobactin synthetase component D / holo-[acyl-carrier protein] synthase: entD.
* alpha-D-Glucose <=> alpha-D-Glucose 6-phosphate. ATP + alpha-D-Glucose <=> ADP + alpha-D-Glucose 6-phosphate (R01786, EC 2.7.1.2). Catalysed by glucokinase: glk.
* (S)-3-Hydroxybutanoyl-CoA <=> Acetoacetyl-CoA. (S)-3-Hydroxybutanoyl-CoA + NAD+ <=> Acetoacetyl-CoA + NADH + H+ (R01975, EC 1.1.1.35). Catalysed by 3-hydroxyacyl-CoA dehydrogenase / enoyl-CoA hydratase / 3-hydroxybutyryl-CoA epimerase: fadJ (GY169_06910); 3-hydroxyacyl-CoA dehydrogenase / enoyl-CoA hydratase / 3-hydroxybutyryl-CoA epimerase / enoyl-CoA isomerase: fadB (GY169_22345).
* N-Acetylornithine <=> N-Acetyl-L-glutamate 5-semialdehyde. N-Acetylornithine + 2-Oxoglutarate <=> N-Acetyl-L-glutamate 5-semialdehyde + L-Glutamate (R02283, EC 2.6.1.11). Catalysed by acetylornithine/N-succinyldiaminopimelate aminotransferase: GY169_02255.
* Prunasin <=> Mandelonitrile. Prunasin + H2O <=> Mandelonitrile + D-Glucose (R02558, EC 3.2.1.21). Catalysed by beta-glucosidase: bglX, GY169_13525.
* Prunasin <=> Amygdalin. Prunasin + D-Glucose <=> Amygdalin + H2O (R02985, EC 3.2.1.21). Catalysed by beta-glucosidase: bglX, GY169_13525.
* (S)-3-Hydroxybutanoyl-CoA <=> Crotonoyl-CoA. (S)-3-Hydroxybutanoyl-CoA <=> Crotonoyl-CoA + H2O (R03026, EC 4.2.1.17). Catalysed by enoyl-CoA hydratase: GY169_11950; 3-hydroxyacyl-CoA dehydrogenase / enoyl-CoA hydratase / 3-hydroxybutyryl-CoA epimerase: fadJ; 3-hydroxyacyl-CoA dehydrogenase / enoyl-CoA hydratase / 3-hydroxybutyryl-CoA epimerase / enoyl-CoA isomerase: fadB.
* 5-Phosphoribosylamine <=> 5'-Phosphoribosylglycinamide. ATP + 5-Phosphoribosylamine + Glycine <=> ADP + Orthophosphate + 5'-Phosphoribosylglycinamide (R04144, EC 6.3.4.13). Catalysed by phosphoribosylamine---glycine ligase: purD (GY169_22145).
* 5'-Phosphoribosylglycinamide <=> 5'-Phosphoribosyl-N-formylglycinamide. 10-Formyltetrahydrofolate + 5'-Phosphoribosylglycinamide <=> Tetrahydrofolate + 5'-Phosphoribosyl-N-formylglycinamide (R04325, EC 2.1.2.2). Catalysed by phosphoribosylglycinamide formyltransferase 1: purN (GY169_06225).
* 5'-Phosphoribosyl-N-formylglycinamide <=> 2-(Formamido)-N1-(5'-phosphoribosyl)acetamidine. ATP + 5'-Phosphoribosyl-N-formylglycinamide + L-Glutamine + H2O <=> ADP + Orthophosphate + 2-(Formamido)-N1-(5'-phosphoribosyl)acetamidine + L-Glutamate (R04463, EC 6.3.5.3). Catalysed by phosphoribosylformylglycinamidine synthase: purL (GY169_05865).
* 2-(Formamido)-N1-(5'-phosphoribosyl)acetamidine <=> Aminoimidazole ribotide. ATP + 2-(Formamido)-N1-(5'-phosphoribosyl)acetamidine <=> ADP + Orthophosphate + Aminoimidazole ribotide (R04208, EC 6.3.3.1). Catalysed by phosphoribosylformylglycinamidine cyclo-ligase: purM (GY169_06230).
* Aminoimidazole ribotide <=> 5-Carboxyamino-1-(5-phospho-D-ribosyl)imidazole. ATP + Aminoimidazole ribotide + HCO3- <=> ADP + Orthophosphate + 5-Carboxyamino-1-(5-phospho-D-ribosyl)imidazole (R07404, EC 6.3.4.18). Catalysed by 5-(carboxyamino)imidazole ribonucleotide synthase: purK (GY169_17470).
* 5-Carboxyamino-1-(5-phospho-D-ribosyl)imidazole <=> 1-(5-Phospho-D-ribosyl)-5-amino-4-imidazolecarboxylate (R07405, EC 5.4.99.18). Catalysed by 5-(carboxyamino)imidazole ribonucleotide mutase: purE (GY169_17465).
* 1-(5-Phospho-D-ribosyl)-5-amino-4-imidazolecarboxylate <=> 1-(5'-Phosphoribosyl)-5-amino-4-(N-succinocarboxamide)-imidazole. ATP + 1-(5-Phospho-D-ribosyl)-5-amino-4-imidazolecarboxylate + L-Aspartate <=> ADP + Orthophosphate + 1-(5'-Phosphoribosyl)-5-amino-4-(N-succinocarboxamide)-imidazole (R04591, EC 6.3.2.6). Catalysed by phosphoribosylaminoimidazole-succinocarboxamide synthase: purC (GY169_06380).
* 1-(5'-Phosphoribosyl)-5-amino-4-(N-succinocarboxamide)-imidazole <=> 1-(5'-Phosphoribosyl)-5-amino-4-imidazolecarboxamide. 1-(5'-Phosphoribosyl)-5-amino-4-(N-succinocarboxamide)-imidazole <=> Fumarate + 1-(5'-Phosphoribosyl)-5-amino-4-imidazolecarboxamide (R04559, EC 4.3.2.2). Catalysed by adenylosuccinate lyase: purB (GY169_14430).
* 1-(5'-Phosphoribosyl)-5-amino-4-imidazolecarboxamide <=> 1-(5'-Phosphoribosyl)-5-formamido-4-imidazolecarboxamide. 10-Formyltetrahydrofolate + 1-(5'-Phosphoribosyl)-5-amino-4-imidazolecarboxamide <=> Tetrahydrofolate + 1-(5'-Phosphoribosyl)-5-formamido-4-imidazolecarboxamide (R04560, EC 2.1.2.3). Catalysed by phosphoribosylaminoimidazolecarboxamide formyltransferase / IMP cyclohydrolase: purH.
* 5'-Phosphoribosylglycinamide <=> 5'-Phosphoribosyl-N-formylglycinamide. Formate + ATP + 5'-Phosphoribosylglycinamide <=> ADP + Orthophosphate + 5'-Phosphoribosyl-N-formylglycinamide (R06974, EC 6.3.1.21). Catalysed by phosphoribosylglycinamide formyltransferase 2: purT (GY169_09470).
* (2S,3S)-3-Hydroxy-2-methylbutanoyl-CoA <=> 2-Methylacetoacetyl-CoA. (2S,3S)-3-Hydroxy-2-methylbutanoyl-CoA + NAD+ <=> 2-Methylacetoacetyl-CoA + NADH + H+ (R04203, EC 1.1.1.35). Catalysed by 3-hydroxyacyl-CoA dehydrogenase / enoyl-CoA hydratase / 3-hydroxybutyryl-CoA epimerase: fadJ; 3-hydroxyacyl-CoA dehydrogenase / enoyl-CoA hydratase / 3-hydroxybutyryl-CoA epimerase / enoyl-CoA isomerase: fadB.
* (2S,3S)-3-Hydroxy-2-methylbutanoyl-CoA <=> 2-Methylbut-2-enoyl-CoA. (2S,3S)-3-Hydroxy-2-methylbutanoyl-CoA <=> 2-Methylbut-2-enoyl-CoA + H2O (R04204, EC 4.2.1.17). Catalysed by enoyl-CoA hydratase: GY169_11950; 3-hydroxyacyl-CoA dehydrogenase / enoyl-CoA hydratase / 3-hydroxybutyryl-CoA epimerase: fadJ; 3-hydroxyacyl-CoA dehydrogenase / enoyl-CoA hydratase / 3-hydroxybutyryl-CoA epimerase / enoyl-CoA isomerase: fadB.
* 2-Octaprenyl-6-methoxy-1,4-benzoquinone <=> 2-Octaprenyl-3-methyl-6-methoxy-1,4-benzoquinone. 2-Octaprenyl-6-methoxy-1,4-benzoquinone + S-Adenosyl-L-methionine <=> 2-Octaprenyl-3-methyl-6-methoxy-1,4-benzoquinone + S-Adenosyl-L-homocysteine (R04990). Catalysed by demethylmenaquinone methyltransferase / 2-methoxy-6-polyprenyl-1,4-benzoquinol methylase: ubiE.
* 2-Octaprenyl-3-methyl-5-hydroxy-6-methoxy-1,4-benzoquinone <=> Ubiquinone-8. 2-Octaprenyl-3-methyl-5-hydroxy-6-methoxy-1,4-benzoquinone + S-Adenosyl-L-methionine <=> Ubiquinone-8 + S-Adenosyl-L-homocysteine (R05614, EC 2.1.1.64). Catalysed by 2-polyprenyl-6-hydroxyphenyl methylase / 3-demethylubiquinone-9 3-methyltransferase: ubiG.
* UDP-glucose <=> D-Glucose 1-phosphate. UTP + D-Glucose 1-phosphate <=> Diphosphate + UDP-glucose (R00289, EC 2.7.7.9). Catalysed by UTP--glucose-1-phosphate uridylyltransferase: galF (GY169_08440), galU (GY169_10615).
* D-Fructose <=> D-Fructose 6-phosphate. ATP + D-Fructose <=> ADP + D-Fructose 6-phosphate (R00760, EC 2.7.1.4). Catalysed by fructokinase: GY169_08795, mak (GY169_18245), GY169_19685, GY169_22960.
* Sucrose <=> D-Fructose. Sucrose + H2O <=> D-Fructose + D-Glucose (R00801, EC 3.2.1.20, 3.2.1.26). Catalysed by alpha-glucosidase: GY169_16255, malZ (GY169_18210); beta-fructofuranosidase: GY169_19675, GY169_22965.
* Enzyme N6-(dihydrolipoyl)lysine + NAD+ <=> Enzyme N6-(lipoyl)lysine + NADH + H+ (R07618, EC 1.8.1.4). Catalysed by dihydrolipoyl dehydrogenase: lpdA.
* Sinigrin-6-phosphate + H2O <=> Allyl isothiocyanate + Sulfate + D-Glucose 6-phosphate (R13792, EC 3.2.1.86). Catalysed by 6-phospho-beta-glucosidase: GY169_00385, GY169_00540, bglA (GY169_04270), GY169_04645, GY169_05200, GY169_06240, ascB (GY169_08005), GY169_12480, GY169_16275, GY169_22420.

## Other genes on the map
* glpE (GY169_02040): (GenBank) thiosulfate sulfurtransferase GlpE [K02439; EC 2.8.1.1]
* plsX (GY169_14625): (GenBank) phosphate acyltransferase PlsX [K03621; EC 2.3.1.274]

## Modules complete in this genome
* Valine/isoleucine biosynthesis, pyruvate => valine / 2-oxobutanoate => isoleucine (M00019)
* Cysteine biosynthesis, serine => cysteine (M00021)
* Shikimate pathway, phosphoenolpyruvate + erythrose-4P => chorismate (M00022)
* Tryptophan biosynthesis, chorismate => tryptophan (M00023)
* Phenylalanine biosynthesis, chorismate => phenylpyruvate => phenylalanine (M00024)
* Riboflavin biosynthesis, plants and bacteria, GTP => riboflavin/FMN/FAD (M00125)
* C10-C20 isoprenoid biosynthesis, bacteria (M00364)
* Histidine biosynthesis, PRPP => histidine (M00026)
* Glyoxylate cycle (M00012)
* Menaquinone biosynthesis, chorismate (+ polyprenyl-PP) => menaquinol (M00116)
* Ubiquinone biosynthesis, prokaryotes, chorismate (+ polyprenyl-PP) => ubiquinol (M00117)
* Pantothenate biosynthesis, valine/L-aspartate => pantothenate (M00119)
* Threonine biosynthesis, aspartate => homoserine => threonine (M00018)
* Heme biosynthesis, plants and bacteria, glutamate => heme (M00121)
* C5 isoprenoid biosynthesis, non-mevalonate pathway (M00096)
* Leucine biosynthesis, 2-oxoisovalerate => 2-oxoisocaproate (M00432)
* Siroheme biosynthesis, glutamyl-tRNA => siroheme (M00846)
